One subsystem of AGORA2 Enterobacter hormaechei FDAARGOS 68, a genome-scale metabolic model of Enterobacter hormaechei FDAARGOS 68, version 2.01: 20 reactions and 18 genes.

1. arabinose-5-phosphate isomerase, EC 5.3.1.13
   D-ribulose 5-phosphate(2-) ⇌ D-Arabinose 5-phosphate  (cytosol)
   Genes: Enterobacter_hormaechei_FDAARGOS_68__.RAST.CDS.332
   MetaNetX MNXR300

2. D-arabitol dehydrogenase, EC 1.1.1.11
   D-Arabitol + NAD+ ⇌ H+ + NADH + D-xylulose  (cytosol)
   Genes: Enterobacter_hormaechei_FDAARGOS_68__.RAST.CDS.1338
   MetaNetX MNXR81453

3. xylose isomerase, EC 5.3.1.5
   aldehydo-D-xylose ⇌ D-xylulose  (cytosol)
   Genes: Enterobacter_hormaechei_FDAARGOS_68__.RAST.CDS.4313
   MetaNetX MNXR93714

4. altronate hydrolase, EC 4.2.1.7
   D-Altronate → 2-Dehydro-3-deoxy-D-gluconate + H2O  (cytosol)
   Genes: Enterobacter_hormaechei_FDAARGOS_68__.RAST.CDS.422
   MetaNetX MNXR686

5. 2-dehydro-3-deoxygluconokinase, EC 2.7.1.178, 2.7.1.45
   2-Dehydro-3-deoxy-D-gluconate + ATP → 2-Dehydro-3-deoxy-D-gluconate 6-phosphate + ADP + H+  (cytosol)
   Genes: Enterobacter_hormaechei_FDAARGOS_68__.RAST.CDS.33

6. L-arabinose isomerase, EC 5.3.1.4
   L-arabinose ⇌ L-Ribulose  (cytosol)
   Genes: Enterobacter_hormaechei_FDAARGOS_68__.RAST.CDS.3418
   MetaNetX MNXR5440

7. glucuronate isomerase (D-glucuronate), EC 5.3.1.12
   D-glucuronate ⇌ D-Fructuronate  (cytosol)
   Genes: Enterobacter_hormaechei_FDAARGOS_68__.RAST.CDS.2107 or Enterobacter_hormaechei_FDAARGOS_68__.RAST.CDS.421
   MetaNetX MNXR2849

8. Mannonate oxidoreductase, EC 1.1.1.57
   D-Mannonate + NAD+ ⇌ D-Fructuronate + H+ + NADH  (cytosol)
   Genes: Enterobacter_hormaechei_FDAARGOS_68__.RAST.CDS.2105 or Enterobacter_hormaechei_FDAARGOS_68__.RAST.CDS.1270
   MetaNetX MNXR3421

9. glucuronate isomerase (D-galacturonate), EC 5.3.1.12
   D-Galacturonate ⇌ D-Tagaturonate  (cytosol)
   Genes: Enterobacter_hormaechei_FDAARGOS_68__.RAST.CDS.421 or Enterobacter_hormaechei_FDAARGOS_68__.RAST.CDS.2107
   MetaNetX MNXR84894

10. tagaturonate reductase, EC 1.1.1.58
   D-Altronate + NAD+ ⇌ H+ + NADH + D-Tagaturonate  (cytosol)
   Genes: Enterobacter_hormaechei_FDAARGOS_68__.RAST.CDS.1972
   MetaNetX MNXR4977

11. 3-keto-L-gulonate 6-phosphate decarboxylase, EC 4.1.1.85
   3-keto-L-gulonate-6-phosphate + H+ → CO2 + L-Xylulose 5-phosphate  (cytosol)
   Genes: Enterobacter_hormaechei_FDAARGOS_68__.RAST.CDS.3676
   MetaNetX MNXR3177

12. L-ribulose-5-phosphate 3-epimerase, EC 5.1.3.22, 5.-.-.-
   L-Ribulose 5-phosphate ⇌ L-Xylulose 5-phosphate  (cytosol)
   Genes: Enterobacter_hormaechei_FDAARGOS_68__.RAST.CDS.3675
   MetaNetX MNXR5347

13. Lyxose isomerase, EC 5.3.1.15
   L-Lyxose → L-xylulose  (cytosol)

14. Rhamnulokinase, EC 2.7.1.5
   ATP + L-xylulose ⇌ ADP + H+ + L-Xylulose 1-phosphate  (cytosol)
   Genes: Enterobacter_hormaechei_FDAARGOS_68__.RAST.CDS.4216
   MetaNetX MNXR73818

15. Rhamnulose-1-phosphate aldolase (xylulose-1-phosphate), EC 4.1.2.19
   L-Xylulose 1-phosphate → Dihydroxyacetone phosphate + glycolaldehyde  (cytosol)
   MetaNetX MNXR55400

16. D-mannonate hydrolyase, EC 4.2.1.8
   D-Mannonate → 2-Dehydro-3-deoxy-D-gluconate + H2O  (cytosol)
   Genes: Enterobacter_hormaechei_FDAARGOS_68__.RAST.CDS.1271
   MetaNetX MNXR3617

17. L-ribulose-phosphate 4-epimerase, EC 5.1.3.4
   L-Ribulose 5-phosphate ⇌ D-xylulose 5-phosphate(2-)  (cytosol)
   Genes: Enterobacter_hormaechei_FDAARGOS_68__.RAST.CDS.3419
   MetaNetX MNXR4588

18. ribitol dehydrogenase, EC 1.1.1.56
   NAD+ + D-ribitol ⇌ H+ + NADH + D-ribulose  (cytosol)
   Genes: Enterobacter_hormaechei_FDAARGOS_68__.RAST.CDS.1335
   MetaNetX MNXR84101

19. 3-Dehydro-L-gulonate:NAD+ 2-oxidoreductase, EC 1.1.1.130
   3-dehydro-L-gulonate + NADP+ ⇌ (4R,5S)-4,5,6-trihydroxy-2,3-dioxohexanoate + H+ + NADPH  (cytosol)
   Genes: Enterobacter_hormaechei_FDAARGOS_68__.RAST.CDS.4303
   MetaNetX MNXR5409

20. 2,3 dioxo-L-gulonate reductase, EC 1.1.1.-
   (4R,5S)-4,5,6-trihydroxy-2,3-dioxohexanoate + H+ + NADH → 3-dehydro-L-gulonate + NAD+  (cytosol)
   Genes: Enterobacter_hormaechei_FDAARGOS_68__.RAST.CDS.4303
   MetaNetX MNXR1722

Genes: Enterobacter_hormaechei_FDAARGOS_68__.RAST.CDS.4303, Enterobacter_hormaechei_FDAARGOS_68__.RAST.CDS.332, Enterobacter_hormaechei_FDAARGOS_68__.RAST.CDS.1338, Enterobacter_hormaechei_FDAARGOS_68__.RAST.CDS.422, Enterobacter_hormaechei_FDAARGOS_68__.RAST.CDS.3418, Enterobacter_hormaechei_FDAARGOS_68__.RAST.CDS.33, Enterobacter_hormaechei_FDAARGOS_68__.RAST.CDS.2107, Enterobacter_hormaechei_FDAARGOS_68__.RAST.CDS.421, Enterobacter_hormaechei_FDAARGOS_68__.RAST.CDS.3676, Enterobacter_hormaechei_FDAARGOS_68__.RAST.CDS.2105, Enterobacter_hormaechei_FDAARGOS_68__.RAST.CDS.1270, Enterobacter_hormaechei_FDAARGOS_68__.RAST.CDS.1271, Enterobacter_hormaechei_FDAARGOS_68__.RAST.CDS.3675, Enterobacter_hormaechei_FDAARGOS_68__.RAST.CDS.3419, Enterobacter_hormaechei_FDAARGOS_68__.RAST.CDS.1335, Enterobacter_hormaechei_FDAARGOS_68__.RAST.CDS.4216, Enterobacter_hormaechei_FDAARGOS_68__.RAST.CDS.1972, Enterobacter_hormaechei_FDAARGOS_68__.RAST.CDS.4313

Subsystem: Pentose and glucuronate interconversions